# RNA polymerase - Ensifer adhaerens Casida A
KEGG pathway eah03020
Organism: Ensifer adhaerens Casida A (Prokaryotes > Bacteria > Alphaproteobacteria > Ensifer)
The steps and any description are KEGG's general ones. This genome's genes are matched to them by orthology.
Class: Genetic Information Processing > Transcription

[Genes]
- FA04_05455: DNA-directed RNA polymerase subunit beta [K03043; EC 2.7.7.6]
- FA04_05460: DNA-directed RNA polymerase subunit beta' [K03046; EC 2.7.7.6]
- FA04_05615: DNA-directed RNA polymerase subunit alpha [K03040; EC 2.7.7.6]
- FA04_03970: DNA-directed RNA polymerase subunit omega [K03060; EC 2.7.7.6]
